A KEGG organism pathway
Organism: Sinorhizobium meliloti 1021 (Prokaryotes > Bacteria > Alphaproteobacteria > Sinorhizobium)
Genes are placed on KEGG's reference pathway by orthology. The organism may not use every step.

## Reaction sequence 1
(1) IMP => Xanthosine 5'-phosphate. IMP + NAD+ + H2O <=> Xanthosine 5'-phosphate + NADH + H+ (R01130, EC 1.1.1.205). Catalysed by IMP dehydrogenase: SMc00815.
(2) Xanthosine 5'-phosphate => GMP. ATP + Xanthosine 5'-phosphate + Ammonia <=> AMP + Diphosphate + GMP (R01230, EC 6.3.5.2). Catalysed by GMP synthase (glutamine-hydrolysing): guaA (SMc00394), SMc03236. Alternatively: ATP + Xanthosine 5'-phosphate + L-Glutamine + H2O <=> AMP + Diphosphate + GMP + L-Glutamate (R01231, EC 6.3.5.2). Catalysed by GMP synthase (glutamine-hydrolysing): guaA, SMc03236.
(3) GMP <=> GDP. ATP + GMP <=> ADP + GDP (R00332, EC 2.7.4.8). Catalysed by guanylate kinase: gmk (SMc00577).
(4) GDP <=> GTP. ATP + GDP <=> ADP + GTP (R00330, EC 2.7.4.6). Catalysed by nucleoside-diphosphate kinase: ndk (SMc00595).

## Reaction sequence 2
(1) UMP <=> UDP. ATP + UMP <=> ADP + UDP (R00158, EC 2.7.4.22). Catalysed by uridylate kinase: pyrH (SMc02099).
(2) UDP <=> UTP. ATP + UDP <=> ADP + UTP (R00156, EC 2.7.4.6). Catalysed by nucleoside-diphosphate kinase: ndk.
(3) UTP => CTP. ATP + UTP + Ammonia <=> ADP + Orthophosphate + CTP (R00571, EC 6.3.4.2). Catalysed by CTP synthase: pyrG (SMc01025). Alternatively: ATP + UTP + L-Glutamine + H2O <=> ADP + Orthophosphate + CTP + L-Glutamate (R00573, EC 6.3.4.2). Catalysed by CTP synthase: pyrG.
(4) CTP <=> CDP. ATP + CDP <=> ADP + CTP (R00570, EC 2.7.4.6). Catalysed by nucleoside-diphosphate kinase: ndk.

## Reaction sequence 3 (genes listed for only part of it)
(1) AMP => IMP. Reaction R00181. No gene is listed for this step.
(2) IMP => Inosine. IMP + H2O <=> Inosine + Orthophosphate (R01126, EC 3.1.3.5). Catalysed by 5'/3'-nucleotidase: surE (SMc02063); 5'-nucleotidase / UDP-sugar diphosphatase: SMc04018.
(3) From the substrate of step 1: AMP => Adenosine. AMP + H2O <=> Adenosine + Orthophosphate (R00183, EC 3.1.3.5). Catalysed by 5'/3'-nucleotidase: surE; 5'-nucleotidase / UDP-sugar diphosphatase: SMc04018.
(4) Adenosine => Inosine. Adenosine + H2O <=> Inosine + Ammonia (R01560, EC 3.5.4.4). Catalysed by adenosine deaminase: add (SMc04120); purine-nucleoside/S-methyl-5'-thioadenosine phosphorylase / adenosine deaminase: SMc02683.
(5) Inosine <=> Hypoxanthine. Inosine + Orthophosphate <=> Hypoxanthine + alpha-D-Ribose 1-phosphate (R01863, EC 2.4.2.1). Catalysed by purine-nucleoside phosphorylase: deoD (SMc04123); purine-nucleoside/S-methyl-5'-thioadenosine phosphorylase / adenosine deaminase: SMc02683.
(6) Hypoxanthine => Xanthine. Hypoxanthine + NAD+ + H2O <=> Xanthine + NADH + H+ (R01768, EC 1.17.1.4). Catalysed by xanthine dehydrogenase molybdenum-binding subunit: SM_b20132; xanthine dehydrogenase YagR molybdenum-binding subunit: SM_b20395, SM_b21556, SMa2353; xanthine dehydrogenase YagS FAD-binding subunit: SM_b20396, SM_b21338, SM_b21557, SMa2351; xanthine dehydrogenase small subunit: xdhA2 (SM_b21011), xdhA1 (SM_b21286); xanthine dehydrogenase large subunit: xdhB2 (SM_b20846), xdhB1 (SM_b21287); xanthine dehydrogenase YagT iron-sulfur-binding subunit: SM_b20397, SM_b21337, SM_b21558, SMa2349.
(7) Xanthine => Urate. Xanthine + NAD+ + H2O <=> Urate + NADH + H+ (R02103, EC 1.17.1.4). Catalysed by xanthine dehydrogenase molybdenum-binding subunit: SM_b20132; xanthine dehydrogenase YagR molybdenum-binding subunit: SM_b20395, SM_b21556, SMa2353; xanthine dehydrogenase YagS FAD-binding subunit: SM_b20396, SM_b21338, SM_b21557, SMa2351; xanthine dehydrogenase small subunit: xdhA2, xdhA1; xanthine dehydrogenase large subunit: xdhB2, xdhB1; xanthine dehydrogenase YagT iron-sulfur-binding subunit: SM_b20397, SM_b21337, SM_b21558, SMa2349.

## Reaction sequence 4
(1) IMP => N6-(1,2-Dicarboxyethyl)-AMP. GTP + IMP + L-Aspartate <=> GDP + Orthophosphate + N6-(1,2-Dicarboxyethyl)-AMP (R01135, EC 6.3.4.4). Catalysed by adenylosuccinate synthase: purA (SMc00643).
(2) N6-(1,2-Dicarboxyethyl)-AMP => AMP. N6-(1,2-Dicarboxyethyl)-AMP <=> Fumarate + AMP (R01083, EC 4.3.2.2). Catalysed by adenylosuccinate lyase: purB (SMc00508).
(3) AMP <=> ADP. ATP + AMP <=> 2 ADP (R00127, EC 2.7.4.3). Catalysed by adenylate kinase: adk (SMc01288).
(4) ADP <=> ATP. ATP + NDP <=> ADP + Nucleoside triphosphate (R00331, EC 2.7.4.6). Catalysed by nucleoside-diphosphate kinase: ndk.

## Reaction sequence 5
(1) GMP => Guanosine. GMP + H2O <=> Guanosine + Orthophosphate (R01227, EC 3.1.3.5). Catalysed by 5'/3'-nucleotidase: surE; 5'-nucleotidase / UDP-sugar diphosphatase: SMc04018.
(2) Guanosine <=> Guanine. Guanosine + Orthophosphate <=> Guanine + alpha-D-Ribose 1-phosphate (R02147, EC 2.4.2.1). Catalysed by purine-nucleoside phosphorylase: deoD; purine-nucleoside/S-methyl-5'-thioadenosine phosphorylase / adenosine deaminase: SMc02683.
(3) Guanine => Xanthine. Guanine + H2O <=> Xanthine + Ammonia (R01676, EC 3.5.4.3). Catalysed by guanine deaminase: guaD2 (SM_b20849), guaD1 (SM_b21293).
(4) Xanthine => Urate. Reaction R02103 (SM_b20132, SM_b20395, SM_b21556, SMa2353, SM_b20396, SM_b21338, SM_b21557, SMa2351, xdhA2, xdhA1, xdhB2, xdhB1, SM_b20397, SM_b21337, SM_b21558, SMa2349), as in step 7 of reaction sequence 3.

## Reaction sequence 6
(1) ADP => dADP. dADP + Thioredoxin disulfide + H2O <=> Thioredoxin + ADP (R02017, EC 1.17.4.1). Catalysed by ribonucleoside-diphosphate reductase alpha chain: nrdJ (SMc01237).
(2) dADP <=> dATP. ATP + dADP <=> ADP + dATP (R01137, EC 2.7.4.6). Catalysed by nucleoside-diphosphate kinase: ndk.
(3) New starting compound: GDP => dGDP. dGDP + Thioredoxin disulfide + H2O <=> GDP + Thioredoxin (R02019, EC 1.17.4.1). Catalysed by ribonucleoside-diphosphate reductase alpha chain: nrdJ.
(4) dGDP <=> dGTP. ATP + dGDP <=> ADP + dGTP (R01857, EC 2.7.4.6). Catalysed by nucleoside-diphosphate kinase: ndk.
(5) New starting compound: CDP => dCDP. dCDP + Thioredoxin disulfide + H2O <=> Thioredoxin + CDP (R02024, EC 1.17.4.1). Catalysed by ribonucleoside-diphosphate reductase alpha chain: nrdJ.
(6) dCDP <=> dCTP. ATP + dCDP <=> ADP + dCTP (R02326, EC 2.7.4.6). Catalysed by nucleoside-diphosphate kinase: ndk.
(7) New starting compound: UDP <=> dUDP. dUDP + Thioredoxin disulfide + H2O <=> Thioredoxin + UDP (R02018, EC 1.17.4.1). Catalysed by ribonucleoside-diphosphate reductase alpha chain: nrdJ.
(8) dUDP <=> dUTP. ATP + dUDP <=> ADP + dUTP (R02331, EC 2.7.4.6). Catalysed by nucleoside-diphosphate kinase: ndk.

## Reaction sequence 7
(1) UDP <=> dUDP. Reaction R02018 (nrdJ), as in step 7 of reaction sequence 6.
(2) dUDP <=> dUTP. Reaction R02331 (ndk), as in step 8 of reaction sequence 6.
(3) dUTP => dUMP. dUTP + H2O <=> dUMP + Diphosphate (R02100, EC 3.6.1.23). Catalysed by dUTP diphosphatase: dnaS (SMc00461).
(4) dUMP => dTMP. dUMP + 5,10-Methylenetetrahydrofolate <=> Dihydrofolate + dTMP (R02101, EC 2.1.1.45). Catalysed by thymidylate synthase: thyA (SMc01444).
(5) dTMP => dTDP. ATP + dTMP <=> ADP + dTDP (R02094, EC 2.7.4.9). Catalysed by dTMP kinase: tmk (SMc01189).
(6) dTDP <=> dTTP. ATP + dTDP <=> ADP + dTTP (R02093, EC 2.7.4.6). Catalysed by nucleoside-diphosphate kinase: ndk.

## Further reactions
* AMP => Adenine. AMP + H2O <=> Adenine + D-Ribose 5-phosphate (R00182, EC 3.2.2.4). Catalysed by AMP nucleosidase: amn (SMc02386).
* Adenine <=> AMP. AMP + Diphosphate <=> Adenine + 5-Phospho-alpha-D-ribose 1-diphosphate (R00190, EC 2.4.2.7). Catalysed by adenine phosphoribosyltransferase: apt (SMc02698).
* Adenine => Hypoxanthine. Adenine + H2O <=> Hypoxanthine + Ammonia (R01244, EC 3.5.4.2). Catalysed by adenine deaminase: adeC2 (SM_b21278), adeC3 (SMa1715), adeC4 (SMa1718), adeC1 (SMc01533).
* Hypoxanthine => IMP. IMP + Diphosphate <=> Hypoxanthine + 5-Phospho-alpha-D-ribose 1-diphosphate (R01132, EC 2.4.2.8). Catalysed by hypoxanthine phosphoribosyltransferase: hpt (SMc00719).
* dGTP => Deoxyguanosine. dGTP + H2O <=> Deoxyguanosine + Triphosphate (R01856, EC 3.1.5.1). Catalysed by dGTPase: SMc02074.
* dGMP => Deoxyguanosine. dGMP + H2O <=> Deoxyguanosine + Orthophosphate (R01968, EC 3.1.3.5, 3.1.3.89). Catalysed by 5'/3'-nucleotidase: surE; 5'-nucleotidase: SMc02559; 5'-nucleotidase / UDP-sugar diphosphatase: SMc04018.
* Deoxyguanosine <=> Guanine. Deoxyguanosine + Orthophosphate <=> Guanine + 2-Deoxy-D-ribose 1-phosphate (R01969, EC 2.4.2.1). Catalysed by purine-nucleoside phosphorylase: deoD.
* Guanine => GMP. GMP + Diphosphate <=> Guanine + 5-Phospho-alpha-D-ribose 1-diphosphate (R01229, EC 2.4.2.22, 2.4.2.8). Catalysed by hypoxanthine phosphoribosyltransferase: hpt; xanthine phosphoribosyltransferase: gpt (SMc00945).
* dGMP <=> dGDP. ATP + dGMP <=> ADP + dGDP (R02090, EC 2.7.4.8). Catalysed by guanylate kinase: gmk.
* Cytosine => Uracil. Cytosine + H2O <=> Uracil + Ammonia (R00974, EC 3.5.4.1). Catalysed by cytosine/creatinine deaminase: SM_b20128, codA (SMa2371).
* Uracil => UMP. UMP + Diphosphate <=> Uracil + 5-Phospho-alpha-D-ribose 1-diphosphate (R00966, EC 2.4.2.9). Catalysed by uracil phosphoribosyltransferase: upp (SMc04121).
* UMP => Uridine. UMP + H2O <=> Uridine + Orthophosphate (R00963, EC 3.1.3.5). Catalysed by 5'/3'-nucleotidase: surE; 5'-nucleotidase / UDP-sugar diphosphatase: SMc04018.
* CMP => Cytidine. CMP + H2O <=> Cytidine + Orthophosphate (R00511, EC 3.1.3.5). Catalysed by 5'/3'-nucleotidase: surE; 5'-nucleotidase / UDP-sugar diphosphatase: SMc04018.
* CMP <=> CDP. ATP + CMP <=> ADP + CDP (R00512, EC 2.7.4.25). Catalysed by CMP/dCMP kinase: cmk (SMc00334).
* Cytidine => Uridine. Cytidine + H2O <=> Uridine + Ammonia (R01878, EC 3.5.4.5). Catalysed by cytidine deaminase: cdd (SMc04124).
* dUMP => dUDP. ATP + dUMP <=> ADP + dUDP (R02098, EC 2.7.4.9). Catalysed by dTMP kinase: tmk.
* dUMP => Deoxyuridine. dUMP + H2O <=> Deoxyuridine + Orthophosphate (R02102, EC 3.1.3.5, 3.1.3.89). Catalysed by 5'/3'-nucleotidase: surE; 5'-nucleotidase: SMc02559; 5'-nucleotidase / UDP-sugar diphosphatase: SMc04018.
* Deoxyuridine => dUMP. ATP + Deoxyuridine <=> ADP + dUMP (R02099, EC 2.7.1.21). Catalysed by thymidine kinase: tdk (SMc02736).
* dCMP => Deoxycytidine. dCMP + H2O <=> Deoxycytidine + Orthophosphate (R01664, EC 3.1.3.5, 3.1.3.89). Catalysed by 5'/3'-nucleotidase: surE; 5'-nucleotidase: SMc02559; 5'-nucleotidase / UDP-sugar diphosphatase: SMc04018.
* dCMP <=> dCDP. ATP + dCMP <=> ADP + dCDP (R01665, EC 2.7.4.25). Catalysed by CMP/dCMP kinase: cmk.
* Deoxycytidine => Deoxyuridine. Deoxycytidine + H2O <=> Deoxyuridine + Ammonia (R02485, EC 3.5.4.5). Catalysed by cytidine deaminase: cdd.
* dCTP => dUTP. dCTP + H2O <=> dUTP + Ammonia (R02325, EC 3.5.4.13). Catalysed by dCTP deaminase: SMc02218.
* dTMP => Thymidine. dTMP + H2O <=> Thymidine + Orthophosphate (R01569, EC 3.1.3.5, 3.1.3.89). Catalysed by 5'/3'-nucleotidase: surE; 5'-nucleotidase: SMc02559; 5'-nucleotidase / UDP-sugar diphosphatase: SMc04018.
* Thymidine => dTMP. ATP + Thymidine <=> ADP + dTMP (R01567, EC 2.7.1.21). Catalysed by thymidine kinase: tdk.
* Thymidine <=> Thymine. Thymidine + Orthophosphate <=> Thymine + 2-Deoxy-D-ribose 1-phosphate (R01570, EC 2.4.2.4). Catalysed by thymidine phosphorylase: deoA (SMc04122).
* dTTP => dTMP. dTTP + H2O <=> dTMP + Diphosphate (R11323, EC 3.6.1.9, 3.6.1.-). Catalysed by nucleoside triphosphate diphosphatase: SMc01051; nucleoside triphosphate pyrophosphatase: maf (SMc02311), SMc02792.
* Adenosine <=> Adenine. Adenosine + Orthophosphate <=> Adenine + alpha-D-Ribose 1-phosphate (R01561, EC 2.4.2.1). Catalysed by purine-nucleoside phosphorylase: deoD; purine-nucleoside/S-methyl-5'-thioadenosine phosphorylase / adenosine deaminase: SMc02683.
* Xanthine => Xanthosine 5'-phosphate. Xanthosine 5'-phosphate + Diphosphate <=> Xanthine + 5-Phospho-alpha-D-ribose 1-diphosphate (R02142, EC 2.4.2.22, 2.4.2.8). Catalysed by hypoxanthine phosphoribosyltransferase: hpt; xanthine phosphoribosyltransferase: gpt.
* Xanthosine 5'-phosphate => Xanthosine. Xanthosine 5'-phosphate + H2O <=> Xanthosine + Orthophosphate (R02719, EC 3.1.3.5). Catalysed by 5'/3'-nucleotidase: surE; 5'-nucleotidase / UDP-sugar diphosphatase: SMc04018.
* Xanthosine <=> Xanthine. Xanthosine + Orthophosphate <=> Xanthine + alpha-D-Ribose 1-phosphate (R02297, EC 2.4.2.1). Catalysed by purine-nucleoside phosphorylase: deoD.
* ATP => AMP. ATP + H2O <=> AMP + Diphosphate (R00087, EC 3.6.1.9). Catalysed by nucleoside triphosphate diphosphatase: SMc01051.
* GTP => GMP. GTP + H2O <=> GMP + Diphosphate (R00426, EC 3.6.1.9). Catalysed by nucleoside triphosphate diphosphatase: SMc01051.
* UTP => UMP. UTP + H2O <=> UMP + Diphosphate (R00662, EC 3.6.1.9, 3.6.1.-). Catalysed by nucleoside triphosphate diphosphatase: SMc01051; nucleoside triphosphate pyrophosphatase: maf, SMc02792.
* CTP => CMP. CTP + H2O <=> CMP + Diphosphate (R00515, EC 3.6.1.9, 3.6.1.-). Catalysed by nucleoside triphosphate diphosphatase: SMc01051; nucleoside triphosphate pyrophosphatase: maf, SMc02792.
* XTP => Xanthosine 5'-phosphate. XTP + H2O <=> Xanthosine 5'-phosphate + Diphosphate (R02720, EC 3.6.1.66). Catalysed by XTP/dITP diphosphohydrolase: SMc01146.
* dIDP <=> dITP. ATP + dIDP <=> ADP + dITP (R03530, EC 2.7.4.6). Catalysed by nucleoside-diphosphate kinase: ndk.
* dITP => 2'-Deoxyinosine 5'-phosphate. dITP + H2O <=> 2'-Deoxyinosine 5'-phosphate + Diphosphate (R03531, EC 3.6.1.66). Catalysed by XTP/dITP diphosphohydrolase: SMc01146.
* 2'-Deoxyinosine 5'-phosphate => Deoxyinosine. 2'-Deoxyinosine 5'-phosphate + H2O <=> Deoxyinosine + Orthophosphate (R12958, EC 3.1.3.5, 3.1.3.89). Catalysed by 5'/3'-nucleotidase: surE; 5'-nucleotidase: SMc02559; 5'-nucleotidase / UDP-sugar diphosphatase: SMc04018.
* Deoxyinosine <=> Hypoxanthine. Deoxyinosine + Orthophosphate <=> Hypoxanthine + 2-Deoxy-D-ribose 1-phosphate (R02748, EC 2.4.2.1). Catalysed by purine-nucleoside phosphorylase: deoD.
* IDP <=> ITP. ATP + IDP <=> ADP + ITP (R00722, EC 2.7.4.6). Catalysed by nucleoside-diphosphate kinase: ndk.
* dAMP <=> dADP. ATP + dAMP <=> ADP + dADP (R01547, EC 2.7.4.3). Catalysed by adenylate kinase: adk.
* dAMP => Deoxyadenosine. dAMP + H2O <=> Deoxyadenosine + Orthophosphate (R02088, EC 3.1.3.5, 3.1.3.89). Catalysed by 5'/3'-nucleotidase: surE; 5'-nucleotidase: SMc02559; 5'-nucleotidase / UDP-sugar diphosphatase: SMc04018.
* Deoxyadenosine => Deoxyinosine. Deoxyadenosine + H2O <=> Deoxyinosine + Ammonia (R02556, EC 3.5.4.4). Catalysed by adenosine deaminase: add.
* Deoxyadenosine <=> Adenine. Deoxyadenosine + Orthophosphate <=> Adenine + 2-Deoxy-D-ribose 1-phosphate (R02557, EC 2.4.2.1). Catalysed by purine-nucleoside phosphorylase: deoD.

This pathway is Nucleotide metabolism - Sinorhizobium meliloti 1021.
KEGG pathway sme01232
Class: Pathway map

## Modules complete in this genome
* Adenine ribonucleotide biosynthesis, IMP => ADP,ATP (M00049)
* Guanine ribonucleotide biosynthesis, IMP => GDP,GTP (M00050)
* Pyrimidine ribonucleotide biosynthesis, UMP => UDP/UTP,CDP/CTP (M00052)
* Guanine ribonucleotide degradation, GMP => Urate (M00959)
* Adenine ribonucleotide degradation, AMP => Urate (M00958)
